AGORA2 Lachnoclostridium nov ERR1203939: Fructose and mannose metabolism
Organism: Lachnoclostridium nov ERR1203939
4 reactions and 11 genes.
Reactions are grouped by the subsystem they have in other AGORA2 strains.

reaction | equation | compartment | EC | gene rule | PMID
FBA2: D-Fructose 1-Phosphate D-Glyceraldehyde-3-Phosphate-Lyase | D-Fructose 1-phosphate <=> Dihydroxyacetone phosphate + D-Glyceraldehyde | cytoplasm | 4.1.2.13 | ERR1203939.contigs.RAST.CDS.2674 or ERR1203939.contigs.RAST.CDS.2681 or ERR1203939.contigs.RAST.CDS.2640 or ERR1203939.contigs.RAST.CDS.2644 or ERR1203939.contigs.RAST.CDS.748 or ERR1203939.contigs.RAST.CDS.958 or ERR1203939.contigs.RAST.CDS.2679 | -
RMK: rhamnulokinase | ATP + L-Rhamnulose => ADP + H+ + L-Rhamnulose 1-phosphate | cytoplasm | 2.7.1.5 | ERR1203939.contigs.RAST.CDS.552 or ERR1203939.contigs.RAST.CDS.2716 | -
SBTD_D2: D-Sorbitol Dehydrogenase (D-Fructose Producing) | NAD+ + D-glucitol => D-Fructose + H+ + NADH | cytoplasm | 1.1.1.14, 1.1.1.15 | ERR1203939.contigs.RAST.CDS.2732 | -
HEX7: Hexokinase (D-Fructose:ATP) | ATP + D-Fructose => ADP + D-Fructose 6-phosphate + H+ | cytoplasm | 2.7.1.1, 2.7.1.4 | ERR1203939.contigs.RAST.CDS.1796 | -

Genes: ERR1203939.contigs.RAST.CDS.2674, ERR1203939.contigs.RAST.CDS.2681, ERR1203939.contigs.RAST.CDS.2640, ERR1203939.contigs.RAST.CDS.2644, ERR1203939.contigs.RAST.CDS.748, ERR1203939.contigs.RAST.CDS.958, ERR1203939.contigs.RAST.CDS.2679, ERR1203939.contigs.RAST.CDS.1796, ERR1203939.contigs.RAST.CDS.552, ERR1203939.contigs.RAST.CDS.2716, ERR1203939.contigs.RAST.CDS.2732